One subsystem of Gut microbiome atlas model msp_0763, a genome-scale metabolic model of Oscillibacter sp. ER4 / Firmicutes bacterium CAG:129 59 24 (metagenomic species pangenome msp_0763): 7 reactions.
The model file names no subsystems; reactions are grouped by the subsystem or pathway that their identifiers have in BiGG, VMH, KEGG or MetaCyc, so a group may be only a fragment of its pathway.

reaction | equation | compartment | EC | gene rule | PMID
Glutathione:hydrogen-peroxide oxidoreductase | H2O2 + 2 GSH -> 2 H2O + Oxidized glutathione | cytosol | 1.11.1.9 | - | -
glutathione hydralase (periplasmic) | H2O + GSH <-> L-Glutamate + Cys-Gly | cytosol | 2.3.2.2, 3.4.11.4 | - | -
membrane alanyl aminopeptidase | H2O + Cys-Gly <-> Glycine + L-Cysteine | cytosol | 3.4.11.2, 3.4.11.1, 3.4.11.23, 3.4.13.3 | - | -
(5-Glutamyl)-peptide:amino-acid 5-glutamyltransferase | GSH + L-Amino acid <-> Cys-Gly + (5-L-Glutamyl)-L-amino acid | cytosol | 2.3.2.2 | - | -
(5-L-Glutamyl)-L-amino-acid 5-glutamyltransferase (cyclizing) | (5-L-Glutamyl)-L-amino acid -> 5-Oxoproline + L-Amino acid | cytosol | 2.3.2.4 | - | -
(5-L-Glutamyl)-L-amino-acid 5-glutamyltransferase (cyclizing) | gamma-Glutamylcysteine -> L-Cysteine + 5-Oxoproline | cytosol | 2.3.2.4 | - | -
S-adenosylmethioninamine:cadaverine 3-aminopropyltransferase | S-Adenosylmethioninamine + Cadaverine -> H+ + 5-Methylthioadenosine + Aminopropylcadaverine | cytosol | 2.5.1.16 | - | -

Subsystem: Glutathione metabolism